GCA_025148125.1 (dienerlab/2026_strain_course): indole-3-acetate biosynthesis IV (bacteria)
Organism: an organism or community that the file does not name
8 reactions and 1 gene.

1. Acetamide amidohydrolase (rxn00231_c0), EC 3.5.1.4
   H2O + Acetamide -> NH3 + Acetate  (cytosol)
   Genes: CP102267_1_1311
   KEGG R00321; MetaNetX MNXR95815

2. 2-phenylacetamide amidohydrolase (rxn01843_c0), EC 3.5.1.4
   H2O + H+ + 2-Phenylacetamide -> NH3 + PACT  (cytosol)
   Genes: CP102267_1_1311
   KEGG R02540; MetaNetX MNXR95813

3. Indole-3-acetamide amidohydrolase (rxn02222_c0), EC 3.5.1.4
   H2O + Indole-3-acetamide -> NH3 + Indoleacetate  (cytosol)
   Genes: CP102267_1_1311
   KEGG R03096; MetaNetX MNXR95814

4. 4-Guanidinobutanamide amidohydrolase (rxn02275_c0), EC 3.5.1.4
   H2O + 4-Guanidinobutanamide -> NH3 + 4-Guanidinobutanoate  (cytosol)
   Genes: CP102267_1_1311
   KEGG R03180; MetaNetX MNXR95812

5. AMID5 (rxn03839_c0), EC 3.5.1.4
   H2O + Acrylamide -> NH3 + Acrylate  (cytosol)
   Genes: CP102267_1_1311
   KEGG R05551; MetaNetX MNXR95816

6. Acylamide aminohydrolase (rxn03869_c0), EC 3.5.1.4
   H2O + Benzamide -> NH3 + Benzoate  (cytosol)
   Genes: CP102267_1_1311
   KEGG R05590; MetaNetX MNXR109702

7. Monocarboxylic acid amide amidohydrolase (rxn06522_c0), EC 3.5.1.4
   H2O + Monocarboxylic acid amide -> NH3 + Carboxylic acid  (cytosol)
   Genes: CP102267_1_1311
   KEGG R03909; MetaNetX MNXR108518

8. Nicotinamidase (rxn38279_c0), EC 3.5.1.4
   H2O + Nicotinamide -> NH3 + Niacin  (cytosol)
   Genes: CP102267_1_1311